NT5006 (franciscozorrilla/melanie_screen_GEMs): Cell Envelope Biosynthesis
Organism: an organism or community that the file does not name
121 reactions and 42 genes.
The model file names no subsystems; reactions are grouped by the subsystem or pathway that their identifiers have in BiGG, VMH, KEGG or MetaCyc, so a group may be only a fragment of its pathway.

- Acetoacetyl-ACP + H+ + NADPH <-> (3R)-3-Hydroxyacyl-[acyl-carrier protein] + NADP+ in the cytosol. 3-oxoacyl-[acyl-carrier-protein] reductase (n-C4:0) (EC 1.1.1.100), encoded by NZ_CP068170_1_2133 or NZ_CP068170_1_2195 or NZ_CP068170_1_912.
- (3R)-3-Hydroxyacyl-[acyl-carrier protein] -> But-2-enoyl-[acyl-carrier protein] + H2O in the cytosol. 3-hydroxyacyl-[acyl-carrier-protein] dehydratase (n-C4:0) (EC 4.2.1.58), encoded by NZ_CP068170_1_2193.
- But-2-enoyl-[acyl-carrier protein] + H+ + NADH -> Butyryl-ACP (n-C4:0ACP) + NAD+ in the cytosol. Enoyl-[acyl-carrier-protein] reductase (NADH) (n-C4:0) (EC 2.3.1.-), encoded by NZ_CP068170_1_2198.
- Butyryl-ACP (n-C4:0ACP) + H+ + Malonyl-[acyl-carrier protein] -> 3-Oxohexanoyl-[acyl-carrier protein] + Acyl carrier protein + CO2 in the cytosol. 3-oxoacyl-[acyl-carrier-protein] synthase (n-C6:0) (EC 2.3.1.86), encoded by NZ_CP068170_1_2194.
- 3-Oxohexanoyl-[acyl-carrier protein] + H+ + NADPH <-> (R)-3-Hydroxyhexanoyl-[acyl-carrier protein] + NADP+ in the cytosol. 3-oxoacyl-[acyl-carrier-protein] reductase (n-C6:0) (EC 2.3.1.86), encoded by NZ_CP068170_1_2133 or NZ_CP068170_1_2195 or NZ_CP068170_1_912.
- (R)-3-Hydroxyhexanoyl-[acyl-carrier protein] -> H2O + Trans-Hex-2-enoyl-[acyl-carrier protein] in the cytosol. 3-hydroxyacyl-[acyl-carrier-protein] dehydratase (n-C6:0) (EC 4.2.1.59), encoded by NZ_CP068170_1_2193.
- H+ + NADH + Trans-Hex-2-enoyl-[acyl-carrier protein] -> Hexanoyl-ACP (n-C6:0ACP) + NAD+ in the cytosol. Enoyl-[acyl-carrier-protein] reductase (NADH) (n-C6:0) (EC 2.3.1.-), encoded by NZ_CP068170_1_2198.
- H+ + Hexanoyl-ACP (n-C6:0ACP) + Malonyl-[acyl-carrier protein] -> 3-Oxooctanoyl-[acyl-carrier protein] + Acyl carrier protein + CO2 in the cytosol. 3-oxoacyl-[acyl-carrier-protein] synthase (n-C8:0) (EC 2.3.1.86), encoded by NZ_CP068170_1_2194.
- 3-Oxooctanoyl-[acyl-carrier protein] + H+ + NADPH <-> (R)-3-Hydroxyoctanoyl-[acyl-carrier protein] + NADP+ in the cytosol. 3-oxoacyl-[acyl-carrier-protein] reductase (n-C8:0) (EC 2.3.1.86), encoded by NZ_CP068170_1_2133 or NZ_CP068170_1_2195 or NZ_CP068170_1_912.
- (R)-3-Hydroxyoctanoyl-[acyl-carrier protein] -> H2O + Trans-Oct-2-enoyl-[acyl-carrier protein] in the cytosol. 3-hydroxyacyl-[acyl-carrier-protein] dehydratase (n-C8:0) (EC 4.2.1.59), encoded by NZ_CP068170_1_2193.
- H+ + NADH + Trans-Oct-2-enoyl-[acyl-carrier protein] -> NAD+ + Octanoyl-ACP (n-C8:0ACP) in the cytosol. Enoyl-[acyl-carrier-protein] reductase (NADH) (n-C8:0) (EC 2.3.1.-), encoded by NZ_CP068170_1_2198.
- H+ + Malonyl-[acyl-carrier protein] + Octanoyl-ACP (n-C8:0ACP) -> 3-Oxodecanoyl-[acyl-carrier protein] + Acyl carrier protein + CO2 in the cytosol. 3-oxoacyl-[acyl-carrier-protein] synthase (n-C10:0) (EC 2.3.1.86), encoded by NZ_CP068170_1_2194.
- 3-Oxodecanoyl-[acyl-carrier protein] + H+ + NADPH <-> (R)-3-Hydroxydecanoyl-[acyl-carrier protein] + NADP+ in the cytosol. 3-oxoacyl-[acyl-carrier-protein] reductase (n-C10:0) (EC 2.3.1.86), encoded by NZ_CP068170_1_2133 or NZ_CP068170_1_2195 or NZ_CP068170_1_912.
- (R)-3-Hydroxydecanoyl-[acyl-carrier protein] -> H2O + Trans-Dec-2-enoyl-[acyl-carrier protein] in the cytosol. 3-hydroxyacyl-[acyl-carrier-protein] dehydratase (n-C10:0) (EC 4.2.1.59), encoded by NZ_CP068170_1_2193.
- H+ + NADH + Trans-Dec-2-enoyl-[acyl-carrier protein] -> Decanoyl-ACP (n-C10:0ACP) + NAD+ in the cytosol. Enoyl-[acyl-carrier-protein] reductase (NADH) (n-C10:0) (EC 2.3.1.-), encoded by NZ_CP068170_1_2198.
- Decanoyl-ACP (n-C10:0ACP) + H+ + Malonyl-[acyl-carrier protein] -> 3-Oxododecanoyl-[acyl-carrier protein] + Acyl carrier protein + CO2 in the cytosol. 3-oxoacyl-[acyl-carrier-protein] synthase (n-C12:0) (EC 2.3.1.86), encoded by NZ_CP068170_1_2194.
- 3-Oxododecanoyl-[acyl-carrier protein] + H+ + NADPH <-> (R)-3-Hydroxydodecanoyl-[acyl-carrier protein] + NADP+ in the cytosol. 3-oxoacyl-[acyl-carrier-protein] reductase (n-C12:0) (EC 2.3.1.86), encoded by NZ_CP068170_1_2133 or NZ_CP068170_1_2195 or NZ_CP068170_1_912.
- (R)-3-Hydroxydodecanoyl-[acyl-carrier protein] -> H2O + Trans-Dodec-2-enoyl-[acyl-carrier protein] in the cytosol. 3-hydroxyacyl-[acyl-carrier-protein] dehydratase (n-C12:0) (EC 4.2.1.59), encoded by NZ_CP068170_1_2193.
- H+ + NADH + Trans-Dodec-2-enoyl-[acyl-carrier protein] -> Dodecanoyl-ACP (n-C12:0ACP) + NAD+ in the cytosol. Enoyl-[acyl-carrier-protein] reductase (NADH) (n-C12:0) (EC 2.3.1.-), encoded by NZ_CP068170_1_2198.
- Dodecanoyl-ACP (n-C12:0ACP) + H+ + Malonyl-[acyl-carrier protein] -> 3-Oxotetradecanoyl-[acyl-carrier protein] + Acyl carrier protein + CO2 in the cytosol. 3-oxoacyl-[acyl-carrier-protein] synthase (n-C14:0) (EC 2.3.1.86), encoded by NZ_CP068170_1_2194.
- 3-Oxotetradecanoyl-[acyl-carrier protein] + H+ + NADPH <-> (R)-3-Hydroxytetradecanoyl-[acyl-carrier protein] + NADP+ in the cytosol. 3-oxoacyl-[acyl-carrier-protein] reductase (n-C14:0) (EC 2.3.1.86), encoded by NZ_CP068170_1_2133 or NZ_CP068170_1_2195 or NZ_CP068170_1_912.
- (R)-3-Hydroxytetradecanoyl-[acyl-carrier protein] -> H2O + Trans-Tetradec-2-enoyl-[acyl-carrier protein] in the cytosol. 3-hydroxyacyl-[acyl-carrier-protein] dehydratase (n-C14:0) (EC 4.2.1.59), encoded by NZ_CP068170_1_2193.
- H+ + NADH + Trans-Tetradec-2-enoyl-[acyl-carrier protein] -> Myristoyl-ACP (n-C14:0ACP) + NAD+ in the cytosol. Enoyl-[acyl-carrier-protein] reductase (NADH) (n-C14:0) (EC 2.3.1.-), encoded by NZ_CP068170_1_2198.
- H+ + Malonyl-[acyl-carrier protein] + Myristoyl-ACP (n-C14:0ACP) -> 3-Oxohexadecanoyl-[acyl-carrier protein] + Acyl carrier protein + CO2 in the cytosol. 3-oxoacyl-[acyl-carrier-protein] synthase (n-C16:0) (EC 2.3.1.86), encoded by NZ_CP068170_1_2194.
- 3-Oxohexadecanoyl-[acyl-carrier protein] + H+ + NADPH <-> R-3-hydroxypalmitoyl-[acyl-carrier protein] + NADP+ in the cytosol. 3-oxoacyl-[acyl-carrier-protein] reductase (n-C16:0) (EC 2.3.1.86), encoded by NZ_CP068170_1_2133 or NZ_CP068170_1_2195 or NZ_CP068170_1_912.
- R-3-hydroxypalmitoyl-[acyl-carrier protein] -> H2O + Trans-Hexadec-2-enoyl-[acyl-carrier protein] in the cytosol. 3-hydroxyacyl-[acyl-carrier-protein] dehydratase (n-C16:0) (EC 4.2.1.59), encoded by NZ_CP068170_1_2193.
- H+ + NADH + Trans-Hexadec-2-enoyl-[acyl-carrier protein] -> NAD+ + Palmitoyl-ACP (n-C16:0ACP) in the cytosol. Enoyl-[acyl-carrier-protein] reductase (NADH) (n-C16:0) (EC 1.3.1.9), encoded by NZ_CP068170_1_2198.
- H+ + Malonyl-[acyl-carrier protein] + Palmitoyl-ACP (n-C16:0ACP) -> 3-Oxooctadecanoyl-[acyl-carrier protein] + Acyl carrier protein + CO2 in the cytosol. 3-oxoacyl-[acyl-carrier-protein] synthase (n-C18:0) (EC 2.3.1.41), encoded by NZ_CP068170_1_2194.
- 3-Oxooctadecanoyl-[acyl-carrier protein] + H+ + NADPH <-> (R)-3-Hydroxyoctadecanoyl-[acyl-carrier protein] + NADP+ in the cytosol. 3-oxoacyl-[acyl-carrier-protein] reductase (n-C18:0) (EC 1.1.1.100), encoded by NZ_CP068170_1_2133 or NZ_CP068170_1_2195 or NZ_CP068170_1_912.
- (R)-3-Hydroxyoctadecanoyl-[acyl-carrier protein] -> H2O + Trans-octadec-2-enoyl-[acyl-carrier protein] in the cytosol. 3-hydroxyacyl-[acyl-carrier-protein] dehydratase (n-C18:0) (EC 4.2.1.61), encoded by NZ_CP068170_1_2193.
- H+ + NADH + Trans-octadec-2-enoyl-[acyl-carrier protein] -> NAD+ + Octadecanoyl-ACP (n-C18:0ACP) in the cytosol. Enoyl-[acyl-carrier-protein] reductase (NADH) (n-C18:0) (EC 1.3.1.9), encoded by NZ_CP068170_1_2198.
- Acyl carrier protein + ATP + Tetradecanoate (n-C14:0) -> AMP + Myristoyl-ACP (n-C14:0ACP) + Diphosphate in the cytosol. Acyl-[acyl-carrier-protein] synthetase (n-C14:0) (EC 6.2.1.20), encoded by NZ_CP068170_1_2205.
- Acyl carrier protein + ATP + Tetradecenoate (n-C14:1) -> AMP + Diphosphate + Cis-tetradec-7-enoyl-[acyl-carrier protein] (n-C14:1) in the cytosol. Acyl-[acyl-carrier-protein] synthetase  (n-C14:1) (EC 6.2.1.20), encoded by NZ_CP068170_1_2205.
- H+ + Malonyl-[acyl-carrier protein] + Cis-tetradec-7-enoyl-[acyl-carrier protein] (n-C14:1) -> 3-oxo-cis-palm-9-eoyl-[acyl-carrier protein] + Acyl carrier protein + CO2 in the cytosol. 3-oxoacyl-[acyl-carrier-protein] synthase (n-C16:1) (EC 2.3.1.41), encoded by NZ_CP068170_1_2194.
- 3-oxo-cis-palm-9-eoyl-[acyl-carrier protein] + H+ + NADPH -> (R)-3-hydroxy-cis-palm-9-eoyl-[acyl-carrier protein] + NADP+ in the cytosol. 3-oxoacyl-[acyl-carrier-protein] reductase (n-C16:1) (EC 1.1.1.100), encoded by NZ_CP068170_1_2133 or NZ_CP068170_1_2195 or NZ_CP068170_1_912.
- (R)-3-hydroxy-cis-palm-9-eoyl-[acyl-carrier protein] -> H2O + Trans-3-cis-9-palmitoleoyl-[acyl-carrier protein] in the cytosol. 3-hydroxyacyl-[acyl-carrier-protein] dehydratase (n-C16:1) (EC 4.2.1.61), encoded by NZ_CP068170_1_2193.
- H+ + NADH + Trans-3-cis-9-palmitoleoyl-[acyl-carrier protein] -> Cis-hexadec-9-enoyl-[acyl-carrier protein] (n-C16:1) + NAD+ in the cytosol. Enoyl-[acyl-carrier-protein] reductase (NADH) (n-C16:1) (EC 1.3.1.9), encoded by NZ_CP068170_1_2198.
- H+ + Cis-hexadec-9-enoyl-[acyl-carrier protein] (n-C16:1) + Malonyl-[acyl-carrier protein] -> 3-oxo-cis-vacc-11-enoyl-[acyl-carrier protein] + Acyl carrier protein + CO2 in the cytosol. 3-oxoacyl-[acyl-carrier-protein] synthase (n-C18:1) (EC 2.3.1.179), encoded by NZ_CP068170_1_2194.
- 3-oxo-cis-vacc-11-enoyl-[acyl-carrier protein] + H+ + NADPH -> (R)-3-hydroxy-cis-vacc-11-enoyl-[acyl-carrier protein] + NADP+ in the cytosol. 3-oxoacyl-[acyl-carrier-protein] reductase (n-C18:1) (EC 1.1.1.100), encoded by NZ_CP068170_1_2133 or NZ_CP068170_1_2195 or NZ_CP068170_1_912.
- (R)-3-hydroxy-cis-vacc-11-enoyl-[acyl-carrier protein] -> H2O + Trans-3-cis-11-vacceoyl-[acyl-carrier protein] in the cytosol. 3-hydroxyacyl-[acyl-carrier-protein] dehydratase (n-C18:1) (EC 4.2.1.61), encoded by NZ_CP068170_1_2193.
- H+ + NADH + Trans-3-cis-11-vacceoyl-[acyl-carrier protein] -> NAD+ + Cis-octadec-11-enoyl-[acyl-carrier protein] (n-C18:1) in the cytosol. Enoyl-[acyl-carrier-protein] reductase (NADH) (n-C18:1) (EC 1.3.1.9), encoded by NZ_CP068170_1_2198.
- Acyl carrier protein + ATP + Hexadecanoate (n-C16:0) -> AMP + Palmitoyl-ACP (n-C16:0ACP) + Diphosphate in the cytosol. Acyl-[acyl-carrier-protein] synthetase  (n-C16:0) (EC 6.2.1.20), encoded by NZ_CP068170_1_2205.
- Acyl carrier protein + ATP + Hexadecenoate (n-C16:1) -> AMP + Cis-hexadec-9-enoyl-[acyl-carrier protein] (n-C16:1) + Diphosphate in the cytosol. Acyl-[acyl-carrier-protein] synthetase  (n-C16:1), encoded by NZ_CP068170_1_2205.
- Acyl carrier protein + ATP + Octadecenoate (n-C18:1) -> AMP + Cis-octadec-11-enoyl-[acyl-carrier protein] (n-C18:1) + Diphosphate in the cytosol. Acyl-[acyl-carrier-protein] synthetase  (n-C18:1), encoded by NZ_CP068170_1_2205.
- Acyl carrier protein + ATP + Octadecanoate (n-C18:0) -> AMP + Octadecanoyl-ACP (n-C18:0ACP) + Diphosphate in the cytosol. Acyl-[acyl-carrier-protein] synthetase  (n-C18:0) (EC 6.2.1.20), encoded by NZ_CP068170_1_2205.
- Acyl carrier protein + ATP + Dodecanoate (n-C12:0) -> AMP + Dodecanoyl-ACP (n-C12:0ACP) + Diphosphate in the cytosol. Acyl-[acyl-carrier-protein] synthetase  (n-C12:0) (EC 6.2.1.), encoded by NZ_CP068170_1_2205.
- Acyl carrier protein + ATP + Decanoate (n-C10:0) -> AMP + Decanoyl-ACP (n-C10:0ACP) + Diphosphate in the cytosol. Acyl-[acyl-carrier-protein] synthetase  (n-C10:0) (EC 6.2.1.20), encoded by NZ_CP068170_1_2205.
- Decanoyl-ACP (n-C10:0ACP) + H2O -> Acyl carrier protein + Decanoate (n-C10:0) + H+ in the cytosol. Fatty-acyl-ACP hydrolase (EC 3.1.2.21), no gene assigned.
- Acyl carrier protein + ATP + Octanoate (n-C8:0) -> AMP + Octanoyl-ACP (n-C8:0ACP) + Diphosphate in the cytosol. Acyl-[acyl-carrier-protein] synthetase  (n-C8:0) (EC 6.2.1.), encoded by NZ_CP068170_1_2205.
- H2O + Octanoyl-ACP (n-C8:0ACP) -> Acyl carrier protein + H+ + Octanoate (n-C8:0) in the cytosol. Fatty-acyl-ACP hydrolase (EC 3.1.2.21), no gene assigned.
- Trans-Dec-2-enoyl-[acyl-carrier protein] <-> Cis-dec-3-enoyl-[acyl-carrier protein] (n-C10:1) in the cytosol. Trans-2-decenoyl-ACP isomerase, no gene assigned.
- Cis-dec-3-enoyl-[acyl-carrier protein] (n-C10:1) + H+ + Malonyl-[acyl-carrier protein] -> 3-oxo-cis-dodec-5-enoyl-[acyl-carrier protein] + Acyl carrier protein + CO2 in the cytosol. 3-oxoacyl-[acyl-carrier-protein] synthase (n-C12:1) (EC 2.3.1.41), encoded by NZ_CP068170_1_2194.
- 3-oxo-cis-dodec-5-enoyl-[acyl-carrier protein] + H+ + NADPH -> (R)-3-hydroxy-cis-dodec-5-enoyl-[acyl-carrier protein] + NADP+ in the cytosol. 3-oxoacyl-[acyl-carrier-protein] reductase (n-C12:1) (EC 1.1.1.100), encoded by NZ_CP068170_1_2133 or NZ_CP068170_1_2195 or NZ_CP068170_1_912.
- (R)-3-hydroxy-cis-dodec-5-enoyl-[acyl-carrier protein] -> H2O + Trans-3-cis-5-dodecenoyl-[acyl-carrier protein] in the cytosol. 3-hydroxyacyl-[acyl-carrier-protein] dehydratase (n-C12:1) (EC 4.2.1.61), encoded by NZ_CP068170_1_2193.
- H+ + NADH + Trans-3-cis-5-dodecenoyl-[acyl-carrier protein] -> Cis-dodec-5-enoyl-[acyl-carrier protein] (n-C12:1) + NAD+ in the cytosol. Enoyl-[acyl-carrier-protein] reductase (NADH) (n-C12:1) (EC 1.3.1.9), encoded by NZ_CP068170_1_2198.
- Cis-dodec-5-enoyl-[acyl-carrier protein] (n-C12:1) + H+ + Malonyl-[acyl-carrier protein] -> 3-oxo-cis-myristol-7-eoyl-[acyl-carrier protein] + Acyl carrier protein + CO2 in the cytosol. 3-oxoacyl-[acyl-carrier-protein] synthase (n-C14:1) (EC 2.3.1.41), encoded by NZ_CP068170_1_2194.
- 3-oxo-cis-myristol-7-eoyl-[acyl-carrier protein] + H+ + NADPH -> (R)-3-hydroxy-cis-myristol-7-eoyl-[acyl-carrier protein] + NADP+ in the cytosol. 3-oxoacyl-[acyl-carrier-protein] reductase (n-C14:1) (EC 1.1.1.100), encoded by NZ_CP068170_1_2133 or NZ_CP068170_1_2195 or NZ_CP068170_1_912.
- (R)-3-hydroxy-cis-myristol-7-eoyl-[acyl-carrier protein] -> H2O + Trans-3-cis-7-myristoleoyl-[acyl-carrier protein] in the cytosol. 3-hydroxyacyl-[acyl-carrier-protein] dehydratase (n-C14:1) (EC 4.2.1.61), encoded by NZ_CP068170_1_2193.
- H+ + NADH + Trans-3-cis-7-myristoleoyl-[acyl-carrier protein] -> NAD+ + Cis-tetradec-7-enoyl-[acyl-carrier protein] (n-C14:1) in the cytosol. Enoyl-[acyl-carrier-protein] reductase (NADH) (n-C14:1) (EC 1.3.1.9), encoded by NZ_CP068170_1_2198.
- 2 D-Alanine + ATP <-> ADP + D-Alanyl-D-alanine + H+ + Phosphate in the cytosol. D-alanine-D-alanine ligase (reversible) (EC 6.3.2.4), encoded by NZ_CP068170_1_2121 or NZ_CP068170_1_226 or NZ_CP068170_1_2973.
- D-Alanyl-D-alanine + ATP + UDP-N-acetylmuramoyl-L-alanyl-D-gamma-glutamyl-meso-2,6-diaminopimelate -> ADP + H+ + Phosphate + UDP-N-acetylmuramoyl-L-alanyl-D-glutamyl-meso-2,6-diaminopimeloyl-D-alanyl-D-alanine in the cytosol. UDP-N-acetylmuramoyl-L-alanyl-D-glutamyl-meso-2,6-diaminopimeloyl-D-alanyl-D-alanine synthetase (EC 6.3.2.10), encoded by NZ_CP068170_1_2972.
- Undecaprenyl phosphate + UDP-N-acetylmuramoyl-L-alanyl-D-glutamyl-meso-2,6-diaminopimeloyl-D-alanyl-D-alanine -> Undecaprenyl-diphospho-N-acetylmuramoyl-L-alanyl-D-glutamyl-meso-2,6-diaminopimeloyl-D-alanyl-D-alanine + UMP in the cytosol. Phospho-N-acetylmuramoyl-pentapeptide-transferase (meso-2,6-diaminopimelate) (EC 2.7.8.13), encoded by NZ_CP068170_1_525.
- UDP-N-acetyl-D-glucosamine + Undecaprenyl-diphospho-N-acetylmuramoyl-L-alanyl-D-glutamyl-meso-2,6-diaminopimeloyl-D-alanyl-D-alanine -> H+ + Undecaprenyl-diphospho-N-acetylmuramoyl-(N-acetylglucosamine)-L-ala-D-glu-meso-2,6-diaminopimeloyl-D-ala-D-ala + UDP in the cytosol. UDP-N-acetylglucosamine-N-acetylmuramyl-(pentapeptide)pyrophosphoryl-undecaprenol N-acetylglucosamine transferase (EC 2.4.1.227), encoded by NZ_CP068170_1_532.
- Undecaprenyl-diphospho-N-acetylmuramoyl-(N-acetylglucosamine)-L-ala-D-glu-meso-2,6-diaminopimeloyl-D-ala-D-ala [cytosol] <-> Undecaprenyl-diphospho-N-acetylmuramoyl-(N-acetylglucosamine)-L-ala-D-glu-meso-2,6-diaminopimeloyl-D-ala-D-ala [extracellular space]. PBP substrate translocator, no gene assigned.
- Ethanolamine -> Acetaldehyde + Ammonium in the cytosol. Ethanolamine ammonia-lyase (EC 4.3.1.7), no gene assigned.
- ATP [cytosol] + CoA [cytosol] + Decanoate (n-C10:0) [periplasm] + H+ [periplasm] -> AMP [cytosol] + Decanoyl-CoA (n-C10:0CoA) [cytosol] + H+ [cytosol] + Diphosphate [cytosol]. Fatty-acid-CoA ligase (decanoate transport via vectoral Co-A coupling), no gene assigned.
- Decanoyl-CoA (n-C10:0CoA) + H2O -> CoA + Decanoate (n-C10:0) + H+ in the cytosol. Fatty-acid-CoA thioesterase (decanoate) (EC 3.1.2.2), no gene assigned.
- ATP [cytosol] + CoA [cytosol] + Dodecanoate (n-C12:0) [periplasm] + H+ [periplasm] -> AMP [cytosol] + Dodecanoyl-CoA (n-C12:0CoA) [cytosol] + H+ [cytosol] + Diphosphate [cytosol]. Fatty-acid-CoA ligase (dodecanoate transport via vectoral Co-A coupling), no gene assigned.
- Dodecanoyl-CoA (n-C12:0CoA) + H2O -> CoA + Dodecanoate (n-C12:0) + H+ in the cytosol. Fatty-acid-CoA thioesterase (dodecanoate) (EC 3.1.2.2), no gene assigned.
- ATP [cytosol] + CoA [cytosol] + H+ [periplasm] + Tetradecanoate (n-C14:0) [periplasm] -> AMP [cytosol] + H+ [cytosol] + Diphosphate [cytosol] + Tetradecanoyl-CoA (n-C14:0CoA) [cytosol]. Fatty-acid-CoA ligase (tetradecanoate transport via vectoral Co-A coupling), no gene assigned.
- H2O + Tetradecanoyl-CoA (n-C14:0CoA) -> CoA + H+ + Tetradecanoate (n-C14:0) in the cytosol. Fatty-acid-CoA thioesterase (tetradecanoate) (EC 3.1.2.2), no gene assigned.
- ATP [cytosol] + CoA [cytosol] + H+ [periplasm] + Tetradecenoate (n-C14:1) [periplasm] -> AMP [cytosol] + H+ [cytosol] + Diphosphate [cytosol] + Tetradecenoyl-CoA (n-C14:1CoA) [cytosol]. Fatty-acid-CoA ligase (tetradecenoate transport via vectoral Co-A coupling), no gene assigned.
- H2O + Tetradecenoyl-CoA (n-C14:1CoA) -> CoA + H+ + Tetradecenoate (n-C14:1) in the cytosol. Fatty-acid-CoA thioesterase (tetradecenoate), no gene assigned.
- ATP [cytosol] + CoA [cytosol] + H+ [periplasm] + Hexadecanoate (n-C16:0) [periplasm] -> AMP [cytosol] + H+ [cytosol] + Palmitoyl-CoA (n-C16:0CoA) [cytosol] + Diphosphate [cytosol]. Fatty-acid-CoA ligase (hexadecanoate transport via vectoral Co-A coupling), no gene assigned.
- H2O + Palmitoyl-CoA (n-C16:0CoA) -> CoA + H+ + Hexadecanoate (n-C16:0) in the cytosol. Fatty-acid-CoA thioesterase (hexadecanoate) (EC 3.1.2.22), no gene assigned.
- ATP [cytosol] + CoA [cytosol] + H+ [periplasm] + Hexadecenoate (n-C16:1) [periplasm] -> AMP [cytosol] + H+ [cytosol] + Hexadecenoyl-CoA (n-C16:1CoA) [cytosol] + Diphosphate [cytosol]. Fatty-acid-CoA ligase (hexadecenoate transport via vectoral Co-A coupling), no gene assigned.
- H2O + Hexadecenoyl-CoA (n-C16:1CoA) -> CoA + H+ + Hexadecenoate (n-C16:1) in the cytosol. Fatty-acid-CoA thioesterase (hexadecenoate), no gene assigned.
- ATP [cytosol] + CoA [cytosol] + H+ [periplasm] + Octadecanoate (n-C18:0) [periplasm] -> AMP [cytosol] + H+ [cytosol] + Diphosphate [cytosol] + Stearoyl-CoA (n-C18:0CoA) [cytosol]. Fatty-acid-CoA ligase (octadecanoate transport via vectoral Co-A coupling), no gene assigned.
- H2O + Stearoyl-CoA (n-C18:0CoA) -> CoA + H+ + Octadecanoate (n-C18:0) in the cytosol. Fatty-acid-CoA thioesterase (octadecanoate) (EC 3.1.2.2), no gene assigned.
- ATP [cytosol] + CoA [cytosol] + H+ [periplasm] + Octadecenoate (n-C18:1) [periplasm] -> AMP [cytosol] + H+ [cytosol] + Octadecenoyl-CoA (n-C18:1CoA) [cytosol] + Diphosphate [cytosol]. Fatty-acid-CoA ligase (octadecenoate transport via vectoral Co-A coupling), no gene assigned.
- H2O + Octadecenoyl-CoA (n-C18:1CoA) -> CoA + H+ + Octadecenoate (n-C18:1) in the cytosol. Fatty-acid-CoA thioesterase (octadecenoate), no gene assigned.
- ATP [cytosol] + CoA [cytosol] + H+ [periplasm] + Hexanoate (n-C6:0) [periplasm] -> AMP [cytosol] + H+ [cytosol] + Hexanoyl-CoA (n-C6:0CoA) [cytosol] + Diphosphate [cytosol]. Fatty-acid-CoA ligase (hexanoate transport via vectoral Co-A coupling), no gene assigned.
- ATP [cytosol] + CoA [cytosol] + H+ [periplasm] + Octanoate (n-C8:0) [periplasm] -> AMP [cytosol] + H+ [cytosol] + Octanoyl-CoA (n-C8:0CoA) [cytosol] + Diphosphate [cytosol]. Fatty-acid-CoA ligase (octanoate transport via vectoral Co-A coupling), no gene assigned.
- H2O + Octanoyl-CoA (n-C8:0CoA) -> CoA + H+ + Octanoate (n-C8:0) in the cytosol. Fatty-acid-CoA thioesterase (octanoate), no gene assigned.
- Acetyl-CoA + D-Glucosamine 1-phosphate -> N-Acetyl-D-glucosamine 1-phosphate + CoA + H+ in the cytosol. Glucosamine-1-phosphate N-acetyltransferase (EC 2.3.1.157), encoded by NZ_CP068170_1_2465.
- N-Acetyl-D-glucosamine 1-phosphate + H+ + UTP -> Diphosphate + UDP-N-acetyl-D-glucosamine in the cytosol. UDP-N-acetylglucosamine diphosphorylase (EC 2.7.7.23), encoded by NZ_CP068170_1_2465.
- Phosphoenolpyruvate + UDP-N-acetyl-D-glucosamine -> Phosphate + UDP-N-acetyl-3-O-(1-carboxyvinyl)-D-glucosamine in the cytosol. UDP-N-acetylglucosamine 1-carboxyvinyltransferase (EC 2.5.1.7), encoded by NZ_CP068170_1_2309 or NZ_CP068170_1_2565.
- H+ + NADPH + UDP-N-acetyl-3-O-(1-carboxyvinyl)-D-glucosamine -> NADP+ + UDP-N-acetylmuramate in the cytosol. UDP-N-acetylenolpyruvoylglucosamine reductase (EC 1.3.1.98), encoded by NZ_CP068170_1_533.
- L-Alanine + ATP + UDP-N-acetylmuramate -> ADP + H+ + Phosphate + UDP-N-acetylmuramoyl-L-alanine in the cytosol. UDP-N-acetylmuramoyl-L-alanine synthetase (EC 6.3.2.8), encoded by NZ_CP068170_1_1157.
- ATP + D-Glutamate + UDP-N-acetylmuramoyl-L-alanine -> ADP + H+ + Phosphate + UDP-N-acetylmuramoyl-L-alanyl-D-glutamate in the cytosol. UDP-N-acetylmuramoyl-L-alanyl-D-glutamate synthetase (EC 6.3.2.9), encoded by NZ_CP068170_1_526.
- Meso-2,6-Diaminoheptanedioate + ATP + UDP-N-acetylmuramoyl-L-alanyl-D-glutamate -> ADP + H+ + Phosphate + UDP-N-acetylmuramoyl-L-alanyl-D-gamma-glutamyl-meso-2,6-diaminopimelate in the cytosol. UDP-N-acetylmuramoyl-L-alanyl-D-glutamyl-meso-2,6-diaminopimelate synthetase (EC 6.3.2.13), encoded by NZ_CP068170_1_605.
- CTP + D-Glucose 1-phosphate + H+ <-> Diphosphate + CDP-glucose in the cytosol. Alpha-D-glucose cytidylyltransferase (EC 2.7.7.33), no gene assigned.
- CDP-glucose -> H2O + CDP-4-dehydro-6-deoxy-D-glucose in the cytosol. CDP glucose 4 6 dehydratase (EC 4.2.1.45), no gene assigned.
- H+ + NADH + CDP-4-dehydro-6-deoxy-D-glucose -> H2O + NAD+ + CDP-4-dehydro-3-6-dideoxy-D-glucose in the cytosol. CDP 4 dehydro 6 deoxyglucose reductase, no gene assigned.
- H+ + NADH + CDP-4-dehydro-3-6-dideoxy-D-glucose -> NAD+ + CDP-abequose in the cytosol. CDP abequose synthase, no gene assigned.
- CDP-abequose + Undecaprenyl diphosphate galactose-rhamnose-mannose -> CDP + H+ + Undecaprenyl diphosphate galactose-rhamnose-mannose-abequose in the cytosol. Abequosyl transferase, no gene assigned.
- Acetyl-CoA + Undecaprenyl diphosphate galactose-rhamnose-mannose-abequose -> CoA + Undecaprenyl diphosphate galactose-rhamnose-mannose-abequose-acetyl in the cytosol. O-antigen Acetyl-Transferase, no gene assigned.
- DTTP + D-Glucose 1-phosphate + H+ -> DTDPglucose + Diphosphate in the cytosol. Glucose-1-phosphate thymidylyltransferase (EC 2.7.7.24), encoded by NZ_CP068170_1_2615.
- DTDPglucose -> DTDP-4-dehydro-6-deoxy-D-glucose + H2O in the cytosol. DTDPglucose 4,6-dehydratase (EC 4.2.1.46), encoded by NZ_CP068170_1_1814 or NZ_CP068170_1_2617.
- DTDP-4-dehydro-6-deoxy-D-glucose -> DTDP-4-dehydro-6-deoxy-L-mannose in the cytosol. DTDP-4-dehydrorhamnose 3,5-epimerase (EC 5.1.3.13), encoded by NZ_CP068170_1_2616.
- DTDP-4-dehydro-6-deoxy-L-mannose + H+ + NADPH -> DTDP-L-rhamnose + NADP+ in the cytosol. DTDP-4-dehydrorhamnose reductase (EC 1.1.1.133), encoded by NZ_CP068170_1_2571 or NZ_CP068170_1_489.
- DTDP-L-rhamnose + Undecaprenyl diphosphate galactose -> DTDP + H+ + Undecaprenyl diphosphate galactose-rhamnose in the cytosol. Rhamnosyl transferase, no gene assigned.
- GDP-D-mannose + Undecaprenyl diphosphate galactose-rhamnose -> GDP + H+ + Undecaprenyl diphosphate galactose-rhamnose-mannose in the cytosol. Mannosyl transferase, no gene assigned.
- D-Glucose 1-phosphate + H+ + UTP -> Diphosphate + UDPglucose in the cytosol. UTP-glucose-1-phosphate uridylyltransferase (irreversible) (EC 2.7.7.9), encoded by NZ_CP068170_1_1300 or NZ_CP068170_1_286 or NZ_CP068170_1_475.
- H2O + 2 NAD+ + UDPglucose -> 3 H+ + 2 NADH + UDP-D-glucuronate in the cytosol. UDPglucose 6-dehydrogenase (EC 1.1.1.22), encoded by NZ_CP068170_1_469 or NZ_CP068170_1_93.
- D-Fructose 6-phosphate + L-Glutamine -> D-Glucosamine 6-phosphate + L-Glutamate in the cytosol. Glutamine-fructose-6-phosphate transaminase (EC 2.6.1.16), encoded by NZ_CP068170_1_1396 or NZ_CP068170_1_3269.
- D-Glucosamine 1-phosphate <-> D-Glucosamine 6-phosphate in the cytosol. Phosphoglucosamine mutase (EC 5.4.2.10), encoded by NZ_CP068170_1_3080.
- D-Glutamate <-> L-Glutamate in the cytosol. Glutamate racemase (EC 5.1.1.3), encoded by NZ_CP068170_1_1179 or NZ_CP068170_1_625.
- H2O + Two disacharide linked murein units, pentapeptide crosslinked tetrapeptide (A2pm->D-ala) (middle of chain) -> D-Alanine + Two disacharide linked murein units, tetrapeptide corsslinked tetrapeptide (A2pm->D-ala) (middle of chain) in the extracellular space. Murein D,D-carboxypeptidase (murein5px4p) (periplasm) (EC 3.4.16.4), encoded by NZ_CP068170_1_478 or NZ_CP068170_1_547.
- H2O + Three disacharide linked murein units (pentapeptide crosslinked tetrapeptide (A2pm->D-ala) tetrapeptide corsslinked tetrapeptide (A2pm->D-ala)) (middle of chain) -> D-Alanine + Three disacharide linked murein units (tetrapeptide crosslinked tetrapeptide (A2pm->D-ala) & tetrapeptide corsslinked tetrapeptide (A2pm->D-ala)) (middle of chain) in the extracellular space. Murein D,D-carboxypeptidase (murein5px4px4p) (periplasm) (EC 3.4.16.4), encoded by NZ_CP068170_1_478 or NZ_CP068170_1_547.
- H2O + Two linked disacharide pentapeptide murein units (uncrosslinked, middle of chain) -> D-Alanine + Two linked disacharide pentapeptide and tetrapeptide murein units (uncrosslinked, middle of chain) in the extracellular space. Murein D,D-carboxypeptidase (murein5p5p) (periplasm) (EC 3.4.16.4), encoded by NZ_CP068170_1_478 or NZ_CP068170_1_547.
- H2O + Two linked disacharide pentapeptide and tetrapeptide murein units (uncrosslinked, middle of chain) -> D-Alanine + Two linked disacharide tetrapeptide murein units (uncrosslinked, middle of chain) in the extracellular space. Murein D,D-carboxypeptidase (murein5p4p) (periplasm) (EC 3.4.16.4), encoded by NZ_CP068170_1_478 or NZ_CP068170_1_547.
- H2O + Two linked disacharide pentapeptide and tripeptide murein units (uncrosslinked, middle of chain) -> D-Alanine + Two linked disacharide tetrapeptide and tripeptide murein units (uncrosslinked, middle of chain) in the extracellular space. Murein D,D-carboxypeptidase (murein5p3p) (periplasm) (EC 3.4.16.4), encoded by NZ_CP068170_1_478 or NZ_CP068170_1_547.
- H2O + Undecaprenyl diphosphate -> H+ + Phosphate + Undecaprenyl phosphate in the cytosol. Undecaprenyl-diphosphatase, encoded by NZ_CP068170_1_1955 or NZ_CP068170_1_598.
- 2 H+ + Undecaprenyl phosphate + UDPgalactose -> UMP + Undecaprenyl diphosphate galactose in the cytosol. Undecaprenol-phosphate galactosephosphotransferase, no gene assigned.
- Undecaprenyl phosphate + Uridine 5''-diphospho-{beta}-4-deoxy-4-amino-L-arabinose -> Undecaprenyl phosphate-4-amino-4-deoxy-L-arabinose + UDP in the cytosol. Undecaprenyl phosphate 4-amino-4-deoxy L-arabinose synthase, encoded by NZ_CP068170_1_2406.
- H2O + Undecaprenyl diphosphate -> H+ + Phosphate + Undecaprenyl phosphate in the extracellular space. Undecaprenyl-diphosphatase (periplasm), encoded by NZ_CP068170_1_1955 or NZ_CP068170_1_598.
- Undecaprenyl phosphate [extracellular space] -> Undecaprenyl phosphate [cytosol]. Undecaprenyl phosphate transport (external to cytoplasm), no gene assigned.
- GDP-D-mannose + H2O -> GDP + H+ + D-Mannose in the cytosol. GDP-mannose mannosyl hydrolase, no gene assigned.
- GDP-D-mannose + H2O -> GMP + 2 H+ + D-Mannose 1-phosphate in the cytosol. GDP-mannose phyrophosphatase (EC 3.6.1.21), no gene assigned.
- GDP + H+ + D-Mannose 1-phosphate -> GDP-D-mannose + Phosphate in the cytosol. Mannose-1-phosphate guanylyltransferase (GDP) (EC 2.7.7.22), encoded by NZ_CP068170_1_2584.